# Cardiolipin Biosynthesis CL(11:0/i-18:0/25:0/25:0) (SMP0188636)

Organism: Homo sapiens
Category: Metabolite Pathway / Metabolic

## Summary
Cardiolipin (CL) is an important component of the inner mitochondrial membrane where it constitutes about 20% of the total lipid composition. It is essential for the optimal function of numerous enzymes that are involved in mitochondrial energy metabolism (Wikipedia). Cardiolipin biosynthesis occurs mainly in the mitochondria, but there also exists an alternative synthesis route for CDP-diacylglycerol that takes place in the endoplasmic reticulum. This second route may supplement this pathway. All membrane-localized enzymes are coloured dark green in the image. First, dihydroxyacetone phosphate (or glycerone phosphate) from glycolysis is used by the cytosolic enzyme glycerol-3-phosphate dehydrogenase [NAD(+)] to synthesize sn-glycerol 3-phosphate. Second, the mitochondrial outer membrane enzyme glycerol-3-phosphate acyltransferase esterifies an acyl-group to the sn-1 position of sn-glycerol 3-phosphate to form 1-acyl-sn-glycerol 3-phosphate (lysophosphatidic acid or LPA). Third, the enzyme 1-acyl-sn-glycerol-3-phosphate acyltransferase converts LPA into phosphatidic acid (PA or 1,2-diacyl-sn-glycerol 3-phosphate) by esterifying an acyl-group to the sn-2 position of the glycerol backbone. PA is then transferred to the inner mitochondrial membrane to continue cardiolipin synthesis. Fourth, magnesium-dependent phosphatidate cytidylyltransferase catalyzes the conversion of PA into CDP-diacylglycerol. Fifth, CDP-diacylglycerol--glycerol-3-phosphate 3-phosphatidyltransferase synthesizes phosphatidylglycerophosphate (PGP). Sixth, phosphatidylglycerophosphatase and protein-tyrosine phosphatase dephosphorylates PGP to form phosphatidylglycerol (PG). Last, cardiolipin synthase catalyzes the synthesis of cardiolipin by transferring a phosphatidyl group from a second CDP-diacylglycerol to PG. It requires a divalent metal cation cofactor.

## Reactions among these elements
1. Dihydroxyacetone phosphate + NADH => Glycerol 3-phosphate + NAD; enzyme: Glycerol-3-phosphate dehydrogenase [NAD(+)], cytoplasmic (GPD1)

## Proteins
Glycerol-3-phosphate dehydrogenase [NAD(+)], cytoplasmic (GPD1, P21695); 1-Acyl-sn-glycerol-3-phosphate acyltransferase epsilon (AGPAT5, Q9NUQ2); Phosphatidate cytidylyltransferase 2 (CDS2, O95674); CDP-diacylglycerol--glycerol-3-phosphate 3-phosphatidyltransferase, mitochondrial (PGS1, Q32NB8); Phosphatidylglycerophosphatase and protein-tyrosine phosphatase 1 (PTPMT1, Q8WUK0); Cardiolipin synthase (CRLS1, Q9UJA2); Glycerol-3-phosphate acyltransferase

## Genes in the diagram
GPAM

## Metabolites
CDP-DG(25:0/25:0); Coenzyme A; Cytidine monophosphate; Cytidine triphosphate; Dihydroxyacetone phosphate; Glycerol 3-phosphate; Hydrogen Ion; Isooctadecanoyl-CoA; NAD; NADH; PG(16:0/16:0); Phosphate; Pyrophosphate; Undecanoyl-CoA; Water

## References
PMID 16678169, PMID 21173190, PMID 22409430, PMID 18238778, PMID 16460752, PMID 24549054, PMID 7772607, PMID 14702039, PMID 17974005